Glutamate metabolism in Escherichia coli FVEC1302
Subsystem of AGORA2 Escherichia coli FVEC1302, a genome-scale metabolic model of Escherichia coli FVEC1302, version 2.01. It holds 12 reactions and 20 genes.

- D-Glutamate <=> 5-Oxo-D-proline + H2O in the cytosol. D-Glutamate hydro-lyase (cyclizing), encoded by ECFG_RS07770.
- D-Glutamate <=> L-glutamate in the cytosol. glutamate racemase (EC 5.1.1.3), encoded by 656379.3.5217.peg.
- 4-Aminobutanoate + 2-Oxoglutarate <=> L-glutamate + Succinic semialdehyde in the cytosol. 4-aminobutyrate transaminase (EC 2.6.1.19), encoded by ECFG_RS14495 or ECFG_RS07530.
- 2-Oxoglutarate + L-alanine <=> L-glutamate + Pyruvate in the cytosol. L-Alanine Transaminase (EC 2.6.1.2), encoded by 656379.3.2830.peg.
- ATP + L-glutamate + H+ <=> ADP + L-Glutamyl 1-phosphate in the cytosol. ATP:L-glutamate 1-phosphotransferase, encoded by WP_000111269.1 or ECFG_RS06190.
- ATP + L-glutamate + Ammonium => ADP + L-glutamine + H+ + phosphate in the cytosol. Glutamine Synthetase (EC 6.3.1.2), encoded by 656379.3.5103_18.peg.
- L-glutamine + H2O => L-glutamate + Ammonium in the cytosol. glutaminase (EC 1.4.1.13, 1.4.7.1, 3.5.1.2, 3.5.1.38, 4.3.3.6, 6.3.4.2, 6.3.5.2, 6.3.5.4, 6.3.5.5), encoded by 656379.3.3579.peg or 656379.3.970.peg.
- L-glutamate + H+ => 4-Aminobutanoate + CO2 in the cytosol. Glutamate Decarboxylase (EC 4.1.1.15), encoded by (WP_000372258.1 or ECFG_RS02695) or (WP_000978649.1 or WP_001295380.1).
- 2 L-glutamate + NADP+ <=> 2-Oxoglutarate + L-glutamine + H+ + NADPH in the cytosol. L-Glutamate:NADP+ oxidoreductase (transaminating) (EC 1.4.1.13), encoded by ECFG_RS04240 and (ECFG_RS04235 or ECFG_RS07710).
- 2-Oxoglutarate + L-glutamine + H+ + NADH => 2 L-glutamate + NAD+ in the cytosol. glutamate synthase (NADH2) (EC 1.4.1.13), encoded by 656379.3.3957_1.peg or 656379.3.3958_2.peg.
- 1-Pyrroline-5-carboxylate + 2 H2O + NAD+ => L-glutamate + H+ + NADH in the cytosol. 1-pyrroline-5-carboxylate dehydrogenase (EC 1.5.1.12), encoded by ECFG_RS16385.
- L-Glutamate 5-semialdehyde + H2O + NAD+ => L-glutamate + 2 H+ + NADH in the cytosol. 1-pyrroline-5-carboxylate dehydrogenase (EC 1.5.1.12), encoded by ECFG_RS16385.